Vitamin A metabolism in Lactobacillus paracasei subsp paracasei Lpp120
Subsystem of AGORA2 Lactobacillus paracasei subsp paracasei Lpp120, a genome-scale metabolic model of Lactobacillus paracasei subsp paracasei Lpp120, version 2.01. It holds 4 reactions and 5 genes.
Reactions are grouped by the subsystem they have in other AGORA2 strains.

1. Retinol Dehydrogenase (All-Trans) (RDH1), EC 1.1.1.1, 1.1.1.105
   NAD+ + All-trans-Retinol <-> H+ + NADH + All-trans-Retinal  (cytoplasm)
   Genes: LPP120_RS08695 or LPP120_RS0113295
   Rhea 21287; KEGG R02124; MetaNetX MNXR103439

2. Retinol Isomerase (11-Cis) (RETI1), EC 5.2.1.7
   All-trans-Retinol <-> 11-cis-retinol  (cytoplasm)
   Genes: WP_003564269.1
   MetaNetX MNXR104002

3. Long-Chain-Alcohol O-Fatty-Acyltransferase (HMR_6671), EC 2.3.1.75, 2.3.1.76, 2.3.1.135
   Palmitoyl-CoA (n-C16:0CoA) + 11-cis-retinol <-> 11-Cis-Retinyl-Palmitate + CoA  (cytoplasm)
   Genes: WP_003661286.1 or LPP120_RS02110
   KEGG R08381

4. Acyl-CoA:retinol O-acyltransferase (RTNLAT)
   Acyl coenzyme A + All-trans-Retinol <-> Retinyl Ester + CoA + H+  (cytoplasm)
   Genes: WP_003661286.1 or LPP120_RS02110